# Degradation of aromatic compounds - Burkholderia multivorans ATCC 17616 (JGI)
KEGG pathway bmu01220
Organism: Burkholderia multivorans ATCC 17616 (JGI) (Prokaryotes > Bacteria > Betaproteobacteria > Burkholderia)
Derived from the reference map by orthology, which does not show that the pathway is active here.
Class: Pathway map

Microorganisms are known to be capable of degrading diverse chemical substances including man-made chemicals in the environment that are mostly aromatic compounds. This diagram illustrates combination patterns of reaction modules for biodegradation of aromatic compounds, consisting of three main types of ring dihydroxylation modules, followed by meta- or ortho-cleavage modules, together with an optional preprocessing module for converting methyl group to carboxyl group on the aromatic ring.

Benzoate degradation, benzoate => catechol / methylbenzoate => methylcatechol (module M00551, complete in this genome):
1. Benzoate => (1R,6S)-1,6-Dihydroxycyclohexa-2,4-diene-1-carboxylate. Benzoate + NADH + H+ + Oxygen <=> (1R,6S)-1,6-Dihydroxycyclohexa-2,4-diene-1-carboxylate + NAD+ (R05621, EC 1.14.12.10). Catalysed by benzoate/toluate 1,2-dioxygenase subunit alpha: Bmul_3238; benzoate/toluate 1,2-dioxygenase subunit beta: Bmul_3239; benzoate/toluate 1,2-dioxygenase reductase component: Bmul_3240.
2. (1R,6S)-1,6-Dihydroxycyclohexa-2,4-diene-1-carboxylate => Catechol. (1R,6S)-1,6-Dihydroxycyclohexa-2,4-diene-1-carboxylate + NAD+ <=> Catechol + NADH + CO2 + H+ (R00813, EC 1.3.1.25). Catalysed by dihydroxycyclohexadiene carboxylate dehydrogenase: Bmul_3241.
3. New starting compound: Toluate => cis-1,2-Dihydroxy-4-methylcyclohexa-3,5-diene-1-carboxylate. Toluate + Oxygen + NADH + H+ <=> cis-1,2-Dihydroxy-4-methylcyclohexa-3,5-diene-1-carboxylate + NAD+ (R05290, EC 1.14.12.-). Catalysed by benzoate/toluate 1,2-dioxygenase subunit alpha: Bmul_3238; benzoate/toluate 1,2-dioxygenase subunit beta: Bmul_3239; benzoate/toluate 1,2-dioxygenase reductase component: Bmul_3240.
4. cis-1,2-Dihydroxy-4-methylcyclohexa-3,5-diene-1-carboxylate => 4-Methylcatechol. cis-1,2-Dihydroxy-4-methylcyclohexa-3,5-diene-1-carboxylate + NAD+ <=> 4-Methylcatechol + CO2 + NADH + H+ (R05292, EC 1.3.1.67). Catalysed by dihydroxycyclohexadiene carboxylate dehydrogenase: Bmul_3241.
5. New starting compound: o-Toluate => 1,2-Dihydroxy-6-methylcyclohexa-3,5-dienecarboxylate. o-Toluate + Oxygen + NADH + H+ <=> 1,2-Dihydroxy-6-methylcyclohexa-3,5-dienecarboxylate + NAD+ (R05428, EC 1.14.12.-). Catalysed by benzoate/toluate 1,2-dioxygenase subunit alpha: Bmul_3238; benzoate/toluate 1,2-dioxygenase subunit beta: Bmul_3239; benzoate/toluate 1,2-dioxygenase reductase component: Bmul_3240.
6. 1,2-Dihydroxy-6-methylcyclohexa-3,5-dienecarboxylate => 2,3-Dihydroxytoluene. 1,2-Dihydroxy-6-methylcyclohexa-3,5-dienecarboxylate + NAD+ <=> 2,3-Dihydroxytoluene + NADH + CO2 + H+ (R05314, EC 1.3.1.68). Catalysed by dihydroxycyclohexadiene carboxylate dehydrogenase: Bmul_3241.
7. New starting compound: m-Methylbenzoate => 1,6-Dihydroxy-5-methylcyclohexa-2,4-dienecarboxylate. m-Methylbenzoate + NADH + Oxygen + H+ <=> 1,6-Dihydroxy-5-methylcyclohexa-2,4-dienecarboxylate + NAD+ (R05665, EC 1.14.12.-). Catalysed by benzoate/toluate 1,2-dioxygenase subunit alpha: Bmul_3238; benzoate/toluate 1,2-dioxygenase subunit beta: Bmul_3239; benzoate/toluate 1,2-dioxygenase reductase component: Bmul_3240.
8. 1,6-Dihydroxy-5-methylcyclohexa-2,4-dienecarboxylate => 2,3-Dihydroxytoluene. 1,6-Dihydroxy-5-methylcyclohexa-2,4-dienecarboxylate + NAD+ <=> 2,3-Dihydroxytoluene + CO2 + NADH + H+ (R05309, EC 1.3.1.-). Catalysed by dihydroxycyclohexadiene carboxylate dehydrogenase: Bmul_3241.

Homoprotocatechuate degradation, homoprotocatechuate => 2-oxohept-3-enedioate (module M00533, complete in this genome):
1. 3,4-Dihydroxyphenylacetate => 2-Hydroxy-5-carboxymethylmuconate semialdehyde. 3,4-Dihydroxyphenylacetate + Oxygen <=> 2-Hydroxy-5-carboxymethylmuconate semialdehyde (R03303, EC 1.13.11.15). Catalysed by 3,4-dihydroxyphenylacetate 2,3-dioxygenase: Bmul_4371.
2. 2-Hydroxy-5-carboxymethylmuconate semialdehyde => 5-Carboxymethyl-2-hydroxymuconate. 2-Hydroxy-5-carboxymethylmuconate semialdehyde + NAD+ + H2O <=> 5-Carboxymethyl-2-hydroxymuconate + NADH + H+ (R04418, EC 1.2.1.60). Catalysed by 5-carboxymethyl-2-hydroxymuconic-semialdehyde dehydrogenase: Bmul_4372.
3. 5-Carboxymethyl-2-hydroxymuconate <=> 5-Carboxy-2-oxohept-3-enedioate (R04379, EC 5.3.3.10). Catalysed by 5-carboxymethyl-2-hydroxymuconate isomerase: Bmul_4370.
4. 5-Carboxy-2-oxohept-3-enedioate => 2-Hydroxyhepta-2,4-dienedioate. 5-Carboxy-2-oxohept-3-enedioate <=> 2-Hydroxyhepta-2,4-dienedioate + CO2 (R04380, EC 4.1.1.68). Catalysed by 5-oxopent-3-ene-1,2,5-tricarboxylate decarboxylase / 2-hydroxyhepta-2,4-diene-1,7-dioate isomerase: Bmul_4373, Bmul_4374.
5. 2-Hydroxyhepta-2,4-dienedioate => 2-Oxohept-3-enedioate. 2-Oxohept-3-enedioate <=> 2-Hydroxyhepta-2,4-dienedioate (R04134, EC 5.3.3.-). Catalysed by 5-oxopent-3-ene-1,2,5-tricarboxylate decarboxylase / 2-hydroxyhepta-2,4-diene-1,7-dioate isomerase: Bmul_4373, Bmul_4374.

Catechol ortho-cleavage, catechol => 3-oxoadipate (module M00568, complete in this genome):
1. Catechol => cis,cis-Muconate. Catechol + Oxygen <=> cis,cis-Muconate (R00817, EC 1.13.11.1). Catalysed by catechol 1,2-dioxygenase: Bmul_3237, Bmul_4961.
2. cis,cis-Muconate <=> (S)-5-Oxo-2,5-dihydrofuran-2-acetate (R06989, EC 5.5.1.1). Catalysed by muconate cycloisomerase: Bmul_3235, Bmul_4960.
3. (S)-5-Oxo-2,5-dihydrofuran-2-acetate <=> 2-Oxo-2,3-dihydrofuran-5-acetate (R06990, EC 5.3.3.4). Catalysed by muconolactone D-isomerase: Bmul_3236, Bmul_4962.
4. 2-Oxo-2,3-dihydrofuran-5-acetate => 3-Oxoadipate. 2-Oxo-2,3-dihydrofuran-5-acetate + H2O <=> 3-Oxoadipate (R02991, EC 3.1.1.24). Catalysed by 3-oxoadipate enol-lactonase: Bmul_5285.

Phthalate degradation, phthalate => protocatechuate (module M00623, complete in this genome):
1. Phthalate => cis-4,5-Dihydroxycyclohexa-1(6),2-diene-1,2-dicarboxylate. Phthalate + Oxygen + NADH + H+ <=> cis-4,5-Dihydroxycyclohexa-1(6),2-diene-1,2-dicarboxylate + NAD+ (R03630, EC 1.14.12.7). Catalysed by phthalate 4,5-dioxygenase: Bmul_4805; phthalate 4,5-dioxygenase reductase component: Bmul_4812.
2. cis-4,5-Dihydroxycyclohexa-1(6),2-diene-1,2-dicarboxylate => 4,5-Dihydroxyphthalate. cis-4,5-Dihydroxycyclohexa-1(6),2-diene-1,2-dicarboxylate + NAD+ <=> 4,5-Dihydroxyphthalate + NADH + H+ (R05275, EC 1.3.1.64). Catalysed by phthalate 4,5-cis-dihydrodiol dehydrogenase: Bmul_4806.
3. 4,5-Dihydroxyphthalate => 3,4-Dihydroxybenzoate. 4,5-Dihydroxyphthalate <=> 3,4-Dihydroxybenzoate + CO2 (R01635, EC 4.1.1.55). Catalysed by 4,5-dihydroxyphthalate decarboxylase: Bmul_4781, Bmul_4810.

Further reactions:
  2-Hydroxymuconate <=> gamma-Oxalocrotonate (R03966, EC 5.3.2.6). Catalysed by 4-oxalocrotonate tautomerase: Bmul_4012, Bmul_4795, Bmul_4890, Bmul_5081.
  2-Hydroxy-5-methyl-cis,cis-muconate <=> 2-Oxo-5-methyl-cis-muconate (R05389, EC 5.3.2.6). Catalysed by 4-oxalocrotonate tautomerase: Bmul_4012, Bmul_4795, Bmul_4890, Bmul_5081.
  trans-Cinnamate => cis-3-(3-Carboxyethenyl)-3,5-cyclohexadiene-1,2-diol. trans-Cinnamate + Oxygen + NADH + H+ <=> cis-3-(3-Carboxyethenyl)-3,5-cyclohexadiene-1,2-diol + NAD+ (R06783, EC 1.14.12.19). Catalysed by 3-phenylpropionate/trans-cinnamate dioxygenase ferredoxin reductase component: Bmul_0617, Bmul_3994; 3-phenylpropionate/trans-cinnamate dioxygenase ferredoxin component: Bmul_0616, Bmul_3982.
  trans-3-Hydroxycinnamate => trans-2,3-Dihydroxycinnamate. trans-3-Hydroxycinnamate + Oxygen + NADH + H+ <=> trans-2,3-Dihydroxycinnamate + H2O + NAD+ (R06787, EC 1.14.13.127). Catalysed by 3-(3-hydroxy-phenyl)propionate hydroxylase: Bmul_2566, Bmul_5805.
  p-Tolualdehyde => Toluate. p-Tolualdehyde + NADP+ + H2O <=> Toluate + NADPH + H+ (R05289, EC 1.2.1.28). Catalysed by benzaldehyde dehydrogenase (NAD): Bmul_0715.
  2-Methylbenzaldehyde => o-Toluate. 2-Methylbenzaldehyde + NADP+ + H2O <=> o-Toluate + NADPH + H+ (R05663, EC 1.2.1.28). Catalysed by benzaldehyde dehydrogenase (NAD): Bmul_0715.
  3-Methylbenzaldehyde => m-Methylbenzoate. 3-Methylbenzaldehyde + NADP+ + H2O <=> m-Methylbenzoate + NADPH + H+ (R05664, EC 1.2.1.28). Catalysed by benzaldehyde dehydrogenase (NAD): Bmul_0715.
  Benzaldehyde => Benzoate. Benzaldehyde + NAD+ + H2O <=> Benzoate + NADH + H+ (R01419, EC 1.2.1.28). Catalysed by benzaldehyde dehydrogenase (NAD): Bmul_0715.
  4-Methylcatechol => 3-Methyl-cis,cis-hexadienedioate. 4-Methylcatechol + Oxygen <=> 3-Methyl-cis,cis-hexadienedioate (R05299, EC 1.13.11.1). Catalysed by catechol 1,2-dioxygenase: Bmul_3237, Bmul_4961.
  3-Methyl-cis,cis-hexadienedioate <=> 3-Methylmuconolactone (R09229, EC 5.5.1.1). Catalysed by muconate cycloisomerase: Bmul_3235, Bmul_4960.
  Toluate => cis-1,2-Dihydroxy-4-methylcyclohexa-3,5-diene-1-carboxylate. Toluate + Oxygen + NADPH + H+ <=> cis-1,2-Dihydroxy-4-methylcyclohexa-3,5-diene-1-carboxylate + NADP+ (R05291, EC 1.14.12.-). Catalysed by benzoate/toluate 1,2-dioxygenase subunit alpha: Bmul_3238; benzoate/toluate 1,2-dioxygenase subunit beta: Bmul_3239; benzoate/toluate 1,2-dioxygenase reductase component: Bmul_3240.
  cis-1,2-Dihydroxy-4-methylcyclohexa-3,5-diene-1-carboxylate => 4-Methylcatechol. cis-1,2-Dihydroxy-4-methylcyclohexa-3,5-diene-1-carboxylate + NADP+ <=> 4-Methylcatechol + CO2 + NADPH + H+ (R05293, EC 1.3.1.67). Catalysed by dihydroxycyclohexadiene carboxylate dehydrogenase: Bmul_3241.
  3,4-Dihydroxybenzoate => 3-Carboxy-cis,cis-muconate. 3,4-Dihydroxybenzoate + Oxygen <=> 3-Carboxy-cis,cis-muconate (R01631, EC 1.13.11.3). Catalysed by protocatechuate 3,4-dioxygenase, alpha subunit: Bmul_4420; protocatechuate 3,4-dioxygenase, beta subunit: Bmul_4419.
  3-Carboxy-cis,cis-muconate => 2-Carboxy-2,5-dihydro-5-oxofuran-2-acetate. 2-Carboxy-2,5-dihydro-5-oxofuran-2-acetate <=> 3-Carboxy-cis,cis-muconate (R03307, EC 5.5.1.2). Catalysed by 3-carboxy-cis,cis-muconate cycloisomerase: Bmul_5286.
  2-Carboxy-2,5-dihydro-5-oxofuran-2-acetate => 2-Oxo-2,3-dihydrofuran-5-acetate. 2-Carboxy-2,5-dihydro-5-oxofuran-2-acetate <=> 2-Oxo-2,3-dihydrofuran-5-acetate + CO2 (R03470, EC 4.1.1.44). Catalysed by 4-carboxymuconolactone decarboxylase: Bmul_1430, Bmul_4499, Bmul_5046, Bmul_5284, Bmul_6125.
  4-Hydroxybenzoate => 3,4-Dihydroxybenzoate. 4-Hydroxybenzoate + Oxygen + NADPH + H+ <=> 3,4-Dihydroxybenzoate + NADP+ + H2O (R01298, EC 1.14.13.2). Catalysed by p-hydroxybenzoate 3-monooxygenase: Bmul_5289.
  Benzoate => (1R,6S)-1,6-Dihydroxycyclohexa-2,4-diene-1-carboxylate. Benzoate + NADPH + H+ + Oxygen <=> (1R,6S)-1,6-Dihydroxycyclohexa-2,4-diene-1-carboxylate + NADP+ (R05622, EC 1.14.12.10). Catalysed by benzoate/toluate 1,2-dioxygenase subunit alpha: Bmul_3238; benzoate/toluate 1,2-dioxygenase subunit beta: Bmul_3239; benzoate/toluate 1,2-dioxygenase reductase component: Bmul_3240.
  3-Hydroxybenzaldehyde => 3-Hydroxybenzoate. 3-Hydroxybenzaldehyde + NAD+ + H2O <=> 3-Hydroxybenzoate + NADH + H+ (R07667, EC 1.2.1.28). Catalysed by benzaldehyde dehydrogenase (NAD): Bmul_0715.
  Phenol => 4-Hydroxybenzoate. 4-Hydroxybenzoate <=> Phenol + CO2 (R01238, EC 4.1.1.61). Catalysed by flavin prenyltransferase: Bmul_2891, Bmul_3608.
  epsilon-Caprolactone => 6-Hydroxyhexanoic acid. epsilon-Caprolactone + H2O <=> 6-Hydroxyhexanoic acid (R03751, EC 3.1.1.17, 3.1.1.83). Catalysed by gluconolactonase: Bmul_4704; epsilon-lactone hydrolase: Bmul_0552.
  4-Hydroxyphenylacetate => 3,4-Dihydroxyphenylacetate. 4-Hydroxyphenylacetate + Oxygen + NADH + H+ <=> 3,4-Dihydroxyphenylacetate + NAD+ + H2O (R02698, EC 1.14.14.9). Catalysed by flavin reductase (NADH): Bmul_5076, Bmul_5089.
  2,4-Dichlorophenol => 3,5-Dichlorocatechol. 2,4-Dichlorophenol + Oxygen + NADPH + H+ <=> 3,5-Dichlorocatechol + NADP+ + H2O (R03997, EC 1.14.13.20). Catalysed by 2,4-dichlorophenol 6-monooxygenase: Bmul_2460.
  2-Chloromaleylacetate => 2-Maleylacetate. 2-Chloromaleylacetate + NADH <=> 2-Maleylacetate + NAD+ + Cl- (R05355, EC 1.3.1.32). Catalysed by maleylacetate reductase: Bmul_6061, Bmul_6071.
  4-Chlorophenol => 4-Chlorocatechol. 4-Chlorophenol + Oxygen + NADPH + H+ <=> 4-Chlorocatechol + NADP+ + H2O (R05441, EC 1.14.13.20). Catalysed by 2,4-dichlorophenol 6-monooxygenase: Bmul_2460.
  (4R,7R)-4-Isopropenyl-7-methyl-2-oxo-oxepanone => (3R)-6-Hydroxy-3-isopropenyl-heptanoate. (4R,7R)-4-Isopropenyl-7-methyl-2-oxo-oxepanone + H2O <=> (3R)-6-Hydroxy-3-isopropenyl-heptanoate (R06390, EC 3.1.1.83). Catalysed by epsilon-lactone hydrolase: Bmul_0552.
  3-(3-Hydroxyphenyl)propanoic acid => 3-(2,3-Dihydroxyphenyl)propanoate. 3-(3-Hydroxyphenyl)propanoic acid + Oxygen + NADH + H+ <=> 3-(2,3-Dihydroxyphenyl)propanoate + H2O + NAD+ (R06786, EC 1.14.13.127). Catalysed by 3-(3-hydroxy-phenyl)propionate hydroxylase: Bmul_2566, Bmul_5805.
  Phenylpropanoate => cis-3-(Carboxy-ethyl)-3,5-cyclo-hexadiene-1,2-diol. Phenylpropanoate + Oxygen + NADH + H+ <=> cis-3-(Carboxy-ethyl)-3,5-cyclo-hexadiene-1,2-diol + NAD+ (R06782, EC 1.14.12.19). Catalysed by 3-phenylpropionate/trans-cinnamate dioxygenase ferredoxin reductase component: Bmul_0617, Bmul_3994; 3-phenylpropionate/trans-cinnamate dioxygenase ferredoxin component: Bmul_0616, Bmul_3982.
  1-Hydroxymethylnaphthalene => 1-Naphthaldehyde. 1-Hydroxymethylnaphthalene + NAD+ <=> 1-Naphthaldehyde + NADH + H+ (R06917, EC 1.1.1.1). Catalysed by S-(hydroxymethyl)glutathione dehydrogenase / alcohol dehydrogenase: Bmul_0693, Bmul_5633; alcohol dehydrogenase, propanol-preferring: Bmul_5179, Bmul_5905.
  (2-Naphthyl)methanol => 2-Naphthaldehyde. (2-Naphthyl)methanol + NAD+ <=> 2-Naphthaldehyde + NADH + H+ (R06927, EC 1.1.1.1). Catalysed by S-(hydroxymethyl)glutathione dehydrogenase / alcohol dehydrogenase: Bmul_0693, Bmul_5633; alcohol dehydrogenase, propanol-preferring: Bmul_5179, Bmul_5905.
  2-Bromomaleylacetate => 2-Maleylacetate. 2-Bromomaleylacetate + NADH + H+ <=> 2-Maleylacetate + NAD+ + Bromide (R07781, EC 1.3.1.32). Catalysed by maleylacetate reductase: Bmul_6061, Bmul_6071.
  2-Fluorobenzoate => 6-Fluorocyclohexadiene-cis,cis-1,2-diol-1-carboxylate. 2-Fluorobenzoate + NADH + H+ + Oxygen <=> 6-Fluorocyclohexadiene-cis,cis-1,2-diol-1-carboxylate + NAD+ (R08101, EC 1.14.12.10). Catalysed by benzoate/toluate 1,2-dioxygenase subunit alpha: Bmul_3238; benzoate/toluate 1,2-dioxygenase subunit beta: Bmul_3239; benzoate/toluate 1,2-dioxygenase reductase component: Bmul_3240.
  3-Fluorobenzoate => 5-Fluorocyclohexadiene-cis,cis-1,2-diol-1-carboxylate. 3-Fluorobenzoate + NADH + H+ + Oxygen <=> 5-Fluorocyclohexadiene-cis,cis-1,2-diol-1-carboxylate + NAD+ (R08109, EC 1.14.12.10). Catalysed by benzoate/toluate 1,2-dioxygenase subunit alpha: Bmul_3238; benzoate/toluate 1,2-dioxygenase subunit beta: Bmul_3239; benzoate/toluate 1,2-dioxygenase reductase component: Bmul_3240.
  5-Fluorocyclohexadiene-cis,cis-1,2-diol-1-carboxylate => 4-Fluorocatechol. 5-Fluorocyclohexadiene-cis,cis-1,2-diol-1-carboxylate + NAD+ <=> 4-Fluorocatechol + NADH + CO2 + H+ (R08112, EC 1.3.1.25). Catalysed by dihydroxycyclohexadiene carboxylate dehydrogenase: Bmul_3241.
  4-Fluorobenzoate => 4-Fluorocyclohexadiene-cis,cis-1,2-diol-1-carboxylate. 4-Fluorobenzoate + NADH + H+ + Oxygen <=> 4-Fluorocyclohexadiene-cis,cis-1,2-diol-1-carboxylate + NAD+ (R08110, EC 1.14.12.10). Catalysed by benzoate/toluate 1,2-dioxygenase subunit alpha: Bmul_3238; benzoate/toluate 1,2-dioxygenase subunit beta: Bmul_3239; benzoate/toluate 1,2-dioxygenase reductase component: Bmul_3240.
  4-Fluorocyclohexadiene-cis,cis-1,2-diol-1-carboxylate => 4-Fluorocatechol. 4-Fluorocyclohexadiene-cis,cis-1,2-diol-1-carboxylate + NAD+ <=> 4-Fluorocatechol + NADH + CO2 + H+ (R08113, EC 1.3.1.25). Catalysed by dihydroxycyclohexadiene carboxylate dehydrogenase: Bmul_3241.

Modules complete in this genome:
  Homoprotocatechuate degradation, homoprotocatechuate => 2-oxohept-3-enedioate (M00533)
  Benzoate degradation, benzoate => catechol / methylbenzoate => methylcatechol (M00551)
  Catechol ortho-cleavage, catechol => 3-oxoadipate (M00568)
  Phthalate degradation, phthalate => protocatechuate (M00623)
